Starch and sucrose metabolism in Gardnerella vaginalis
Subsystem of 2702.169 (emmamglass/bacterialvaginosis_interactions), a genome-scale metabolic model of Gardnerella vaginalis. It holds 13 reactions and 17 genes.
The model file names no subsystems; reactions are grouped by the subsystem or pathway that their identifiers have in BiGG, VMH, KEGG or MetaCyc, so a group may be only a fragment of its pathway.
Identifiers like now:GBF35_11770 are KEGG genes, often of other species, which seem to stand in for this genome's matching genes.

1. D-Glucoside glucohydrolase, EC 3.2.1.21
   D-Glucoside + H2O ⇌ ROH + D-Glucose  (cytosol)
   Genes: now:GBF35_11770 or noa:BKM31_32915

2. 1,4-beta-D-Glucan glucohydrolase, EC 3.2.1.74
   Celloheptaose + H2O ⇌ Cellohexaose + D-Glucose  (cytosol)

3. 1,4-beta-D-Glucan glucohydrolase, EC 3.2.1.74
   Cellopentaose + H2O ⇌ Cellotetraose + D-Glucose  (cytosol)

4. 1,4-beta-D-Glucan glucohydrolase, EC 3.2.1.74
   H2O + Cellohexaose ⇌ D-Glucose + Cellopentaose  (cytosol)

5. Cellobiose Glucohydrolase, EC 3.2.1.21
   CELB + H2O ⇌ 2 beta-D-Glucose  (cytosol)
   Genes: now:GBF35_11770 or noa:BKM31_32915

6. Isomaltose 6-alpha-D-glucanohydrolase, EC 3.2.1.10
   Brachiose + H2O ⇌ beta-D-Glucose + ALPHA-D-GLUCOSE  (cytosol)
   Genes: gvg:HMPREF0421_20204

7. Maltose:phosphate 1-beta-D-glucosyltransferase, EC 2.4.1.8
   beta-D-Glucose 1-phosphate + ALPHA-D-GLUCOSE → Maltose + Phosphate  (cytosol)
   Genes: cale:FDN13_04460

8. maltose glucohydrolase, EC 3.2.1.20
   H2O + Maltose ⇌ 2 ALPHA-D-GLUCOSE  (cytosol)
   Genes: gwc:GWCH70_0704 or bfr:BF1397 or ane:AN27039_2097

9. R06088, EC 3.2.1.20, 3.2.1.26, 3.2.1.48
   H2O + Sucrose ⇌ ALPHA-D-GLUCOSE + FRUCTOSE  (cytosol)
   Genes: gwc:GWCH70_0704 or bfr:BF1397 or ane:AN27039_2097

10. Hexokinase, EC 2.7.1.1, 2.7.1.4
   FRUCTOSE + ATP ⇌ ADP + H+ + 6-O-phosphonato-beta-D-fructofuranose  (cytosol)
   Genes: gvh:HMPREF9231_0350

11. Maltose alpha-D-glucosylmutase, EC 5.4.99.16
   Maltose ⇌ TRHL  (cytosol)
   Genes: gvh:HMPREF9231_1307

12. 1,4-alpha-D-Glucan:orthophosphate alpha-D-glucosyltransferase, EC 2.4.1.1
   Glucose-1-phosphate + Amylose ⇌ Starch + Phosphate  (cytosol)
   Genes: gvh:HMPREF9231_0237 or gvh:HMPREF9231_0024 or gvg:HMPREF0421_20237 or gvh:HMPREF9231_1311 or gvg:HMPREF0421_21227

13. beta-D-Glucose 1-phosphate 1,6-phosphomutase, EC 5.4.2.6
   beta-D-Glucose 1-phosphate ⇌ beta-D-Glucose 6-phosphate  (cytosol)
   Genes: mbu:Mbur_1556 or aarg:Aargi30884_05980 or gvg:HMPREF0421_21248

Genes: now:GBF35_11770, noa:BKM31_32915, gvh:HMPREF9231_0237, gvh:HMPREF9231_0024, gvg:HMPREF0421_20237, gvh:HMPREF9231_1311, gvg:HMPREF0421_21227, cale:FDN13_04460, gvh:HMPREF9231_0350, gwc:GWCH70_0704, bfr:BF1397, ane:AN27039_2097, mbu:Mbur_1556, aarg:Aargi30884_05980, gvg:HMPREF0421_21248, gvg:HMPREF0421_20204, gvh:HMPREF9231_1307